One subsystem of Pseudomonas_aeruginosa_T63266_SEED_model (liaochen1988/Source_code_for_Pseudomonas_Metabolomics_Paper), a genome-scale metabolic model of Pseudomonas aeruginosa: 6 reactions and 5 genes.
The model file names no subsystems; reactions are grouped by the subsystem or pathway that their identifiers have in BiGG, VMH, KEGG or MetaCyc, so a group may be only a fragment of its pathway.

reaction | equation | compartment | EC | gene rule | PMID
ATP:4-amino-5-hydroxymethyl-2-methylpyrimidine 5-phosphotransferase | ATP + Toxopyrimidine <-> ADP + H+ + 4-Amino-5-phosphomethyl-2-methylpyrimidine | cytosol_0 | 2.7.1.49 | fig|287.6635.peg.1014 | -
ATP:4-amino-2-methyl-5-phosphomethylpyrimidine phosphotransferase | ATP + H+ + 4-Amino-5-phosphomethyl-2-methylpyrimidine <-> ADP + 4-Amino-2-methyl-5-diphosphomethylpyrimidine | cytosol_0 | 2.7.4.7 | fig|287.6635.peg.1014 | -
2 methyl 4 amino 5 hydroxymethylpyrimidine diphosphate 4 methyl 5 2 phosphoethyl thiazole 2 methyl 4 aminopyridine 5 methenyltransferase | 4-Methyl-5--2-phosphoethyl-thiazole + 4-Amino-2-methyl-5-diphosphomethylpyrimidine <-> PPi + Thiamine phosphate | cytosol_0 | 2.5.1.3 | fig|287.6635.peg.1013 | -
ATP:thiamin-phosphate phosphotransferase | ATP + H+ + Thiamine phosphate <-> ADP + TPP | cytosol_0 | 2.7.4.16 | fig|287.6635.peg.935 | -
glycine oxidase | Glycine -> 3 H+ + Iminoglycine | cytosol_0 | 1.4.3.19 | fig|287.6635.peg.5035 | -
1-Deoxy-D-xylulose-5-phosphate pyruvate-lyase (carboxylating) | Pyruvate + H+ + Glyceraldehyde3-phosphate -> CO2 + 1-deoxy-D-xylulose5-phosphate | cytosol_0 | 2.2.1.7 | fig|287.6635.peg.942 | -

Subsystem: Thiamine metabolism